# Metabolic pathways - Staphylococcus aureus subsp. aureus TCH60 (part 5 of 6)
KEGG pathway suq01100
Organism: Staphylococcus aureus subsp. aureus TCH60 (Prokaryotes > Bacteria > Bacilli > Staphylococcus)
Projected from a reference pathway through KEGG orthologs, so not all of it need apply to this organism.

## Further reactions
* D-Ribulose 5-phosphate <=> D-Ribulose. ATP + D-Ribulose <=> ADP + D-Ribulose 5-phosphate (R01526, EC 2.7.1.16). Catalysed by L-ribulokinase: HMPREF0772_12637.
* GTP <=> Guanosine 3'-diphosphate 5'-triphosphate. ATP + GTP <=> AMP + Guanosine 3'-diphosphate 5'-triphosphate (R00429, EC 2.7.6.5). Catalysed by GTP diphosphokinase / guanosine-3',5'-bis(diphosphate) 3'-diphosphatase: HMPREF0772_11508; GTP pyrophosphokinase: HMPREF0772_10688, HMPREF0772_12231.
* Guanosine 3',5'-bis(diphosphate) <=> GDP. Guanosine 3',5'-bis(diphosphate) + H2O <=> GDP + Diphosphate (R00336, EC 3.1.7.2). Catalysed by GTP diphosphokinase / guanosine-3',5'-bis(diphosphate) 3'-diphosphatase: HMPREF0772_11508.
* GDP <=> GTP. GTP + Pyruvate <=> GDP + Phosphoenolpyruvate (R00430, EC 2.7.1.40). Catalysed by pyruvate kinase: pyk.
* Guanine <=> GMP. GMP + Diphosphate <=> Guanine + 5-Phospho-alpha-D-ribose 1-diphosphate (R01229, EC 2.4.2.22, 2.4.2.8). Catalysed by hypoxanthine phosphoribosyltransferase: hpt (HMPREF0772_10009); xanthine phosphoribosyltransferase: xpt (HMPREF0772_10106).
* Xanthine <=> Xanthosine 5'-phosphate. Xanthosine 5'-phosphate + Diphosphate <=> Xanthine + 5-Phospho-alpha-D-ribose 1-diphosphate (R02142, EC 2.4.2.22, 2.4.2.8). Catalysed by hypoxanthine phosphoribosyltransferase: hpt; xanthine phosphoribosyltransferase: xpt.
* Xanthosine <=> Xanthine. Xanthosine + Orthophosphate <=> Xanthine + alpha-D-Ribose 1-phosphate (R02297, EC 2.4.2.1). Catalysed by purine-nucleoside phosphorylase: deoD.
* dGTP <=> dGMP. dGTP + H2O <=> dGMP + Diphosphate (R01855, EC 3.6.1.-). Catalysed by XTP/dITP diphosphohydrolase: rdgB (HMPREF0772_12082).
* Deoxyguanosine <=> dGMP. ATP + Deoxyguanosine <=> ADP + dGMP (R01967, EC 2.7.1.113). Catalysed by deoxyguanosine kinase: HMPREF0772_12632.
* Deoxyguanosine <=> Guanine. Deoxyguanosine + Orthophosphate <=> Guanine + 2-Deoxy-D-ribose 1-phosphate (R01969, EC 2.4.2.1). Catalysed by purine-nucleoside phosphorylase: deoD.
* GTP <=> dGTP. GTP + Formate <=> dGTP + CO2 + H2O (R11633, EC 1.1.98.6). Catalysed by ribonucleoside-triphosphate reductase (formate): nrdD (HMPREF0772_10573).
* Dihydrofolate <=> Folate. Dihydrofolate + NAD+ <=> Folate + NADH + H+ (R02235, EC 1.5.1.3). Catalysed by dihydrofolate reductase: folA.
* Folate <=> Tetrahydrofolate. Tetrahydrofolate + 2 NAD+ <=> Folate + 2 NADH + 2 H+ (R00937, EC 1.5.1.3). Catalysed by dihydrofolate reductase: folA.
* Folinic acid <=> 5,10-Methenyltetrahydrofolate. ATP + Folinic acid + H+ <=> ADP + Orthophosphate + 5,10-Methenyltetrahydrofolate (R02301, EC 6.3.3.2). Catalysed by 5-formyltetrahydrofolate cyclo-ligase: HMPREF0772_11590.
* Tetrahydrofolate <=> 10-Formyltetrahydrofolate. L-Methionyl-tRNA + 10-Formyltetrahydrofolate <=> Tetrahydrofolate + N-Formylmethionyl-tRNA (R03940, EC 2.1.2.9). Catalysed by methionyl-tRNA formyltransferase: fmt (HMPREF0772_12016).
* Tetrahydrofolate <=> 5,10-Methenyltetrahydrofolate. 5'-Phosphoribosylglycinamide + 5,10-Methenyltetrahydrofolate + H2O <=> 5'-Phosphoribosyl-N-formylglycinamide + Tetrahydrofolate (R04326, EC 2.1.2.2). Catalysed by phosphoribosylglycinamide formyltransferase 1: purN.
* Folate <=> Tetrahydrofolate. Tetrahydrofolate + 2 NADP+ <=> Folate + 2 NADPH + 2 H+ (R00940, EC 1.5.1.3). Catalysed by dihydrofolate reductase: folA.
* Dihydrofolate <=> Folate. Dihydrofolate + NADP+ <=> Folate + NADPH + H+ (R02236, EC 1.5.1.3). Catalysed by dihydrofolate reductase: folA.
* Adenosine <=> Adenine. Adenosine + Orthophosphate <=> Adenine + alpha-D-Ribose 1-phosphate (R01561, EC 2.4.2.1). Catalysed by purine-nucleoside phosphorylase: deoD; purine-nucleoside/S-methyl-5'-thioadenosine phosphorylase / adenosine deaminase: HMPREF0772_12045.
* AMP <=> Adenine. AMP + Diphosphate <=> Adenine + 5-Phospho-alpha-D-ribose 1-diphosphate (R00190, EC 2.4.2.7). Catalysed by adenine phosphoribosyltransferase: apt (HMPREF0772_11507).
* dATP <=> dADP. dATP + Pyruvate <=> dADP + Phosphoenolpyruvate (R01138, EC 2.7.1.40). Catalysed by pyruvate kinase: pyk.
* dADP <=> dAMP. ATP + dAMP <=> ADP + dADP (R01547, EC 2.7.4.3). Catalysed by adenylate kinase: HMPREF0772_10969.
* Deoxyadenosine <=> Adenine. Deoxyadenosine + Orthophosphate <=> Adenine + 2-Deoxy-D-ribose 1-phosphate (R02557, EC 2.4.2.1). Catalysed by purine-nucleoside phosphorylase: deoD.
* dAMP <=> Deoxyadenosine. ATP + Deoxyadenosine <=> ADP + dAMP (R02089, EC 2.7.1.76). Catalysed by deoxyadenosine/deoxycytidine kinase: HMPREF0772_12633.
* ATP <=> dATP. ATP + Formate <=> dATP + CO2 + H2O (R11634, EC 1.1.98.6). Catalysed by ribonucleoside-triphosphate reductase (formate): nrdD.
* Methanesulfonic acid <=> Sulfite. Methanesulfonic acid + Reduced FMN + Oxygen <=> FMN + Sulfite + H2O + Formaldehyde (R10206, EC 1.14.14.34, 1.14.14.5). Catalysed by FMN reductase: HMPREF0772_10155.
* L-Methionine <=> L-Methionine S-oxide. L-Methionine + Thioredoxin disulfide + H2O <=> L-Methionine S-oxide + Thioredoxin (R02025, EC 1.8.4.14). Catalysed by L-methionine (R)-S-oxide reductase: HMPREF0772_11434.
* 1-(5'-Phosphoribosyl)-5-amino-4-imidazolecarboxamide <=> 5-Amino-4-imidazolecarboxyamide. 1-(5'-Phosphoribosyl)-5-amino-4-imidazolecarboxamide + Diphosphate <=> 5-Amino-4-imidazolecarboxyamide + 5-Phospho-alpha-D-ribose 1-diphosphate (R04378, EC 2.4.2.7). Catalysed by adenine phosphoribosyltransferase: apt.
* Hypoxanthine <=> Deoxyinosine. Deoxyinosine + Orthophosphate <=> Hypoxanthine + 2-Deoxy-D-ribose 1-phosphate (R02748, EC 2.4.2.1). Catalysed by purine-nucleoside phosphorylase: deoD.
* IMP <=> Hypoxanthine. IMP + Diphosphate <=> Hypoxanthine + 5-Phospho-alpha-D-ribose 1-diphosphate (R01132, EC 2.4.2.8). Catalysed by hypoxanthine phosphoribosyltransferase: hpt.
* IMP <=> GMP. IMP + Ammonia + NADP+ <=> GMP + NADPH + H+ (R01134, EC 1.7.1.7). Catalysed by GMP reductase: guaC (HMPREF0772_11871).
* Dimethylallyl diphosphate <=> tRNA containing 6-isopentenyladenosine. Dimethylallyl diphosphate + tRNA adenine <=> Diphosphate + tRNA containing 6-isopentenyladenosine (R01122, EC 2.5.1.75). Catalysed by tRNA dimethylallyltransferase: miaA (HMPREF0772_11923).
* 3-Methyl-2-oxobutanoic acid <=> [Dihydrolipoyllysine-residue (2-methylpropanoyl)transferase] S-(2-methylpropanoyl)dihydrolipoyllysine. 3-Methyl-2-oxobutanoic acid + Enzyme N6-(lipoyl)lysine <=> [Dihydrolipoyllysine-residue (2-methylpropanoyl)transferase] S-(2-methylpropanoyl)dihydrolipoyllysine + CO2 (R01701, EC 1.2.4.4). Catalysed by 2-oxoisovalerate dehydrogenase E1 component subunit alpha: HMPREF0772_11623; 2-oxoisovalerate dehydrogenase E1 component subunit beta: HMPREF0772_11624.
* 2-Oxobutanoate <=> Propanoyl-CoA. 2-Oxobutanoate + CoA <=> Propanoyl-CoA + Formate (R06987, EC 2.3.1.54). Catalysed by formate C-acetyltransferase: pflB.
* 2-Oxobutanoate <=> 2-(alpha-Hydroxypropyl)thiamine diphosphate. 2-Oxobutanoate + Thiamin diphosphate <=> 2-(alpha-Hydroxypropyl)thiamine diphosphate + CO2 (R10996, EC 1.2.4.4). Catalysed by 2-oxoisovalerate dehydrogenase E1 component subunit alpha: HMPREF0772_11623; 2-oxoisovalerate dehydrogenase E1 component subunit beta: HMPREF0772_11624.
* 2-(alpha-Hydroxypropyl)thiamine diphosphate <=> Enzyme N6-(S-propyldihydrolipoyl)lysine. 2-(alpha-Hydroxypropyl)thiamine diphosphate + Enzyme N6-(lipoyl)lysine <=> Enzyme N6-(S-propyldihydrolipoyl)lysine + Thiamin diphosphate (R10997, EC 1.2.4.4). Catalysed by 2-oxoisovalerate dehydrogenase E1 component subunit alpha: HMPREF0772_11623; 2-oxoisovalerate dehydrogenase E1 component subunit beta: HMPREF0772_11624.
* (S)-3-Methyl-2-oxopentanoic acid <=> [Dihydrolipoyllysine-residue (2-methylpropanoyl)transferase] S-(2-methylbutanoyl)dihydrolipoyllysine. (S)-3-Methyl-2-oxopentanoic acid + Enzyme N6-(lipoyl)lysine <=> [Dihydrolipoyllysine-residue (2-methylpropanoyl)transferase] S-(2-methylbutanoyl)dihydrolipoyllysine + CO2 (R04225, EC 1.2.4.4). Catalysed by 2-oxoisovalerate dehydrogenase E1 component subunit alpha: HMPREF0772_11623; 2-oxoisovalerate dehydrogenase E1 component subunit beta: HMPREF0772_11624.
* (S)-2-Methylbutanoyl-CoA <=> [Dihydrolipoyllysine-residue (2-methylpropanoyl)transferase] S-(2-methylbutanoyl)dihydrolipoyllysine. (S)-2-Methylbutanoyl-CoA + Enzyme N6-(dihydrolipoyl)lysine <=> CoA + [Dihydrolipoyllysine-residue (2-methylpropanoyl)transferase] S-(2-methylbutanoyl)dihydrolipoyllysine (R03174, EC 2.3.1.168). Catalysed by 2-oxoisovalerate dehydrogenase E2 component (dihydrolipoyl transacylase): HMPREF0772_11625.
* D-Fructose <=> D-Fructose 6-phosphate. ATP + D-Fructose <=> ADP + D-Fructose 6-phosphate (R00760, EC 2.7.1.4). Catalysed by fructokinase: HMPREF0772_11159.
* D-Fructose 1-phosphate <=> Glycerone phosphate. D-Fructose 1-phosphate <=> Glycerone phosphate + D-Glyceraldehyde (R02568, EC 4.1.2.13). Catalysed by fructose-bisphosphate aldolase, class I: HMPREF0772_10586; fructose-bisphosphate aldolase, class II: fba.
* D-Fructose 1-phosphate <=> D-Fructose 1,6-bisphosphate. ATP + D-Fructose 1-phosphate <=> ADP + D-Fructose 1,6-bisphosphate (R13203, EC 2.7.1.56). Catalysed by 1-phosphofructokinase: pfkB (HMPREF0772_12488).
* D-Mannose <=> D-Mannose 6-phosphate. Protein N(pi)-phospho-L-histidine + D-Mannose <=> Protein histidine + D-Mannose 6-phosphate (R02630, EC 2.7.1.191). Catalysed by mannose PTS system EIIBCA component: HMPREF0772_10546.
* D-Fructose <=> D-Fructose 1-phosphate. Protein N(pi)-phospho-L-histidine + D-Fructose <=> Protein histidine + D-Fructose 1-phosphate (R03232, EC 2.7.1.202). Catalysed by fructose PTS system EIIBC or EIIC component: HMPREF0772_12487.
* alpha-D-Glucose <=> beta-D-Glucose (R01602, EC 5.1.3.3). Catalysed by aldose 1-epimerase: HMPREF0772_10856.
* beta-D-Glucose <=> beta-D-Glucose 6-phosphate. ATP + beta-D-Glucose <=> ADP + beta-D-Glucose 6-phosphate (R01600, EC 2.7.1.2). Catalysed by glucokinase: HMPREF0772_11594.
* alpha-D-Glucose 6-phosphate <=> alpha-D-Glucose. Protein N(pi)-phospho-L-histidine + D-Glucose <=> Protein histidine + alpha-D-Glucose 6-phosphate (R02738, EC 2.7.1.199). Catalysed by sugar PTS system EIIA component: ptbA (HMPREF0772_11784); maltose/glucose PTS system EIICB component: HMPREF0772_10261; glucose PTS system EIICBA or EIICB component: ptsG (HMPREF0772_10309), ptsG (HMPREF0772_10653).
* Cytidine <=> Uridine. Cytidine + H2O <=> Uridine + Ammonia (R01878, EC 3.5.4.5). Catalysed by cytidine deaminase: cdd (HMPREF0772_11572).
* Uracil <=> Pseudouridine 5'-phosphate. Uracil + D-Ribose 5-phosphate <=> Pseudouridine 5'-phosphate + H2O (R01055, EC 4.2.1.70). Catalysed by pseudouridylate synthase: HMPREF0772_10183.
* Cytidine <=> Cytosine. Cytidine + Orthophosphate <=> Cytosine + alpha-D-Ribose 1-phosphate (R02296, EC 2.4.2.2). Catalysed by pyrimidine-nucleoside phosphorylase: HMPREF0772_11054.
* CMP <=> Cytidine. ATP + Cytidine <=> ADP + CMP (R00513, EC 2.7.1.48). Catalysed by uridine kinase: udk (HMPREF0772_11530).
* CMP <=> Cytidine. UTP + Cytidine <=> UDP + CMP (R00516). Catalysed by uridine kinase: udk.
* CMP <=> Cytidine. GTP + Cytidine <=> GDP + CMP (R00517, EC 2.7.1.48). Catalysed by uridine kinase: udk.
* CMP <=> Cytidine. dATP + Cytidine <=> dADP + CMP (R01548). Catalysed by uridine kinase: udk.
* CMP <=> Cytidine. dGTP + Cytidine <=> dGDP + CMP (R02091). Catalysed by uridine kinase: udk.
* CMP <=> Cytidine. dCTP + Cytidine <=> dCDP + CMP (R02371). Catalysed by uridine kinase: udk.
* CMP <=> Cytidine. dUTP + Cytidine <=> dUDP + CMP (R02372). Catalysed by uridine kinase: udk.
* CDP <=> CMP. ATP + CMP <=> ADP + CDP (R00512, EC 2.7.4.25). Catalysed by CMP/dCMP kinase: cmk (HMPREF0772_11728).
* dUDP <=> dUMP. ATP + dUMP <=> ADP + dUDP (R02098, EC 2.7.4.9). Catalysed by dTMP kinase: tmk.
* dUMP <=> dCMP. dCMP + H2O <=> dUMP + Ammonia (R01663, EC 3.5.4.12). Catalysed by dCMP deaminase: HMPREF0772_11552.
* dUTP <=> UTP. UTP + Formate <=> dUTP + CO2 + H2O (R11635, EC 1.1.98.6). Catalysed by ribonucleoside-triphosphate reductase (formate): nrdD.
* CTP <=> dCTP. CTP + Formate <=> dCTP + CO2 + H2O (R11636, EC 1.1.98.6). Catalysed by ribonucleoside-triphosphate reductase (formate): nrdD.
* D-Lysine <=> 6-Amino-2-oxohexanoate. D-Lysine + 2-Oxo acid <=> 6-Amino-2-oxohexanoate + D-Amino acid (R02851, EC 2.6.1.21). Catalysed by D-alanine transaminase: dat.
* L-Serine <=> Dehydroalanine. L-Serine <=> Dehydroalanine + H2O (R00590, EC 4.3.1.17). Catalysed by L-serine dehydratase: sdaAB, sdaAA.
* L-Serine <=> 5,10-Methylenetetrahydromethanopterin. L-Serine + 5,6,7,8-Tetrahydromethanopterin <=> 5,10-Methylenetetrahydromethanopterin + Glycine + H2O (R09099, EC 2.1.2.1). Catalysed by glycine hydroxymethyltransferase: glyA.
* Uroporphyrinogen I <=> Coproporphyrinogen I. Uroporphyrinogen I <=> Coproporphyrinogen I + 4 CO2 (R04972, EC 4.1.1.37). Catalysed by uroporphyrinogen decarboxylase: hemE.
* Heme <=> Heme O. Heme + H2O + trans,trans-Farnesyl diphosphate <=> Heme O + Diphosphate (R07411, EC 2.5.1.141). Catalysed by heme o synthase: cyoE (HMPREF0772_12116).
* Heme O <=> Heme A. Heme O + H2O + 2 Acceptor <=> Heme A + 2 Reduced acceptor (R07412, EC 1.17.99.9). Catalysed by heme a synthase: HMPREF0772_12117.
* Hydroxyproline <=> L-1-Pyrroline-3-hydroxy-5-carboxylate. Hydroxyproline + NAD+ <=> L-1-Pyrroline-3-hydroxy-5-carboxylate + NADH + H+ (R03291, EC 1.5.1.2). Catalysed by pyrroline-5-carboxylate reductase: proC.
* Hydroxyproline <=> L-1-Pyrroline-3-hydroxy-5-carboxylate. Hydroxyproline + NADP+ <=> L-1-Pyrroline-3-hydroxy-5-carboxylate + NADPH + H+ (R03293, EC 1.5.1.2). Catalysed by pyrroline-5-carboxylate reductase: proC.
* alpha-D-Ribose 1-phosphate <=> D-Ribose 5-phosphate (R01057, EC 5.4.2.2, 5.4.2.7). Catalysed by phosphoglucomutase: HMPREF0772_10700; phosphopentomutase: deoB (HMPREF0772_10359).
* UMP <=> Uracil. UMP + Diphosphate <=> Uracil + 5-Phospho-alpha-D-ribose 1-diphosphate (R00966, EC 2.4.2.9). Catalysed by uracil phosphoribosyltransferase: upp (HMPREF0772_11079); pyrimidine operon attenuation protein / uracil phosphoribosyltransferase: HMPREF0772_12034.
* UMP <=> Uridine. UTP + Uridine <=> UDP + UMP (R00967). Catalysed by uridine kinase: udk.
* UMP <=> Uridine. GTP + Uridine <=> GDP + UMP (R00968, EC 2.7.1.48). Catalysed by uridine kinase: udk.
* UMP <=> Uridine. ITP + Uridine <=> IDP + UMP (R00970). Catalysed by uridine kinase: udk.
* UMP <=> Uridine. dGTP + Uridine <=> dGDP + UMP (R01880). Catalysed by uridine kinase: udk.
* UMP <=> Uridine. dTTP + Uridine <=> dTDP + UMP (R02097). Catalysed by uridine kinase: udk.
* UMP <=> Uridine. dCTP + Uridine <=> dCDP + UMP (R02327). Catalysed by uridine kinase: udk.
* UMP <=> Uridine. dUTP + Uridine <=> dUDP + UMP (R02332). Catalysed by uridine kinase: udk.
* Thiamin diphosphate <=> Thiamin monophosphate. Thiamin diphosphate + H2O <=> Thiamin monophosphate + Orthophosphate (R00615, EC 3.6.1.-). Catalysed by ribosome biogenesis GTPase / thiamine phosphate phosphatase: rsgA.
* Thiamin diphosphate <=> Thiamin triphosphate. Thiamin diphosphate + ADP <=> Thiamin triphosphate + AMP (R11319, EC 2.7.4.3). Catalysed by adenylate kinase: HMPREF0772_10969.
* 1-Phosphatidyl-D-myo-inositol <=> Inositol 1-phosphate. 1-Phosphatidyl-D-myo-inositol + H2O <=> Inositol 1-phosphate + 1,2-Diacyl-sn-glycerol (R03332, EC 3.1.4.3, 4.6.1.13). Catalysed by phospholipase C: sph (HMPREF0772_11179); 1-phosphatidylinositol phosphodiesterase: HMPREF0772_10395.
* Inositol 1-phosphate <=> myo-Inositol. Inositol 1-phosphate + H2O <=> myo-Inositol + Orthophosphate (R01185, EC 3.1.3.25). Catalysed by myo-inositol-1(or 4)-monophosphatase: HMPREF0772_10884, HMPREF0772_12125.
* Links Menaquinol and Menaquinone. 2 Menaquinol + Oxygen + n H+ <=> 2 Menaquinone + 2 H2O + n H+ (R09492, EC 7.1.1.5). Catalysed by cytochrome aa3-600 menaquinol oxidase subunit II: qoxA (HMPREF0772_12173); cytochrome aa3-600 menaquinol oxidase subunit I: qoxB (HMPREF0772_12174); cytochrome aa3-600 menaquinol oxidase subunit III: qoxC (HMPREF0772_12175); cytochrome aa3-600 menaquinol oxidase subunit IV: qoxD (HMPREF0772_12176).
* 2-Polyprenyl-6-methoxy-1,4-benzoquinone <=> 2-Polyprenyl-3-methyl-6-methoxy-1,4-benzoquinone. 2-Polyprenyl-6-methoxy-1,4-benzoquinone + S-Adenosyl-L-methionine <=> 2-Polyprenyl-3-methyl-6-methoxy-1,4-benzoquinone + S-Adenosyl-L-homocysteine (R08774). Catalysed by demethylmenaquinone methyltransferase / 2-methoxy-6-polyprenyl-1,4-benzoquinol methylase: ubiE.
* Links Ubiquinol and Ubiquinone. 2 Ubiquinol + Oxygen + 4 H+ <=> 2 Ubiquinone + 2 H2O + 4 H+ (R11325, EC 7.1.1.7). Catalysed by cytochrome bd ubiquinol oxidase subunit I: HMPREF0772_12147; cytochrome bd ubiquinol oxidase subunit II: cydB (HMPREF0772_12146).
* L-Homocysteine <=> Hydrogen sulfide. L-Homocysteine + H2O <=> Hydrogen sulfide + Ammonia + 2-Oxobutanoate (R01283, EC 4.4.1.2). Catalysed by cystathionine gamma-lyase / homocysteine desulfhydrase: HMPREF0772_10062.
* UDP-N-acetylmuramoyl-L-alanyl-gamma-D-glutamyl-meso-2,6-diaminopimelate <=> UDP-N-acetylmuramoyl-L-alanyl-D-glutamyl-6-carboxy-L-lysyl-D-alanyl-D-alanine. ATP + UDP-N-acetylmuramoyl-L-alanyl-gamma-D-glutamyl-meso-2,6-diaminopimelate + D-Alanyl-D-alanine <=> ADP + Orthophosphate + UDP-N-acetylmuramoyl-L-alanyl-D-glutamyl-6-carboxy-L-lysyl-D-alanyl-D-alanine (R04617, EC 6.3.2.10). Catalysed by UDP-N-acetylmuramoyl-tripeptide--D-alanyl-D-alanine ligase: murF (HMPREF0772_11113).
* UDP-N-acetylmuramoyl-L-alanyl-D-glutamyl-6-carboxy-L-lysyl-D-alanyl-D-alanine <=> Undecaprenyl-diphospho-N-acetylmuramoyl-L-alanyl-D-glutamyl-meso-2,6-diaminopimeloyl-D-alanyl-D-alanine. UDP-N-acetylmuramoyl-L-alanyl-D-glutamyl-6-carboxy-L-lysyl-D-alanyl-D-alanine + di-trans,poly-cis-Undecaprenyl phosphate <=> UMP + Undecaprenyl-diphospho-N-acetylmuramoyl-L-alanyl-D-glutamyl-meso-2,6-diaminopimeloyl-D-alanyl-D-alanine (R05630, EC 2.7.8.13). Catalysed by phospho-N-acetylmuramoyl-pentapeptide-transferase: mraY (HMPREF0772_12050).
* Undecaprenyl-diphospho-N-acetylmuramoyl-L-alanyl-D-glutamyl-meso-2,6-diaminopimeloyl-D-alanyl-D-alanine <=> Undecaprenyl-diphospho-N-acetylmuramoyl-(N-acetylglucosamine)-L-alanyl-D-glutamyl-meso-2,6-diaminopimeloyl-D-alanyl-D-alanine. Undecaprenyl-diphospho-N-acetylmuramoyl-L-alanyl-D-glutamyl-meso-2,6-diaminopimeloyl-D-alanyl-D-alanine + UDP-N-acetyl-alpha-D-glucosamine <=> Undecaprenyl-diphospho-N-acetylmuramoyl-(N-acetylglucosamine)-L-alanyl-D-glutamyl-meso-2,6-diaminopimeloyl-D-alanyl-D-alanine + UDP (R05032, EC 2.4.1.227). Catalysed by UDP-N-acetylglucosamine--N-acetylmuramyl-(pentapeptide) pyrophosphoryl-undecaprenol N-acetylglucosamine transferase: murG (HMPREF0772_11789).
* Sucrose <=> D-Glucose + D-Fructose. Sucrose + H2O <=> D-Fructose + D-Glucose (R00801, EC 3.2.1.20, 3.2.1.26). Catalysed by alpha-glucosidase: HMPREF0772_11634; beta-fructofuranosidase: HMPREF0772_11158.
* alpha,alpha'-Trehalose 6-phosphate <=> D-Glucose. H2O + alpha,alpha'-Trehalose 6-phosphate <=> D-Glucose + D-Glucose 6-phosphate (R00837, EC 3.2.1.93). Catalysed by trehalose-6-phosphate hydrolase: treC (HMPREF0772_10047).
* D-Glucuronolactone <=> D-Glucarate. D-Glucuronolactone + NAD+ + 2 H2O <=> D-Glucarate + NADH + H+ (R02957, EC 1.2.1.3). Catalysed by aldehyde dehydrogenase (NAD+): HMPREF0772_10331, HMPREF0772_11068.
* O-Succinyl-L-homoserine <=> 2-Oxobutanoate. O-Succinyl-L-homoserine + H2O <=> 2-Oxobutanoate + Succinate + Ammonia (R00999, EC 2.5.1.48). Catalysed by cystathionine gamma-synthase: HMPREF0772_10135.
* O-Succinyl-L-homoserine <=> L-Homocysteine. O-Succinyl-L-homoserine + Hydrogen sulfide <=> L-Homocysteine + Succinate (R01288, EC 2.5.1.48). Catalysed by cystathionine gamma-synthase: HMPREF0772_10135.
* Indole-3-acetaldehyde <=> Indole-3-acetate. Indole-3-acetaldehyde + NAD+ + H2O <=> Indole-3-acetate + NADH + H+ (R02678, EC 1.2.1.3). Catalysed by aldehyde dehydrogenase (NAD+): HMPREF0772_10331, HMPREF0772_11068.
* 3-Hydroxyanthranilate <=> Cinnavalininate. 2 3-Hydroxyanthranilate + 4 Oxygen <=> Cinnavalininate + 2 Superoxide + 2 Hydrogen peroxide + 2 H+ (R02670, EC 1.11.1.6). Catalysed by catalase: HMPREF0772_11874.
* Nicotinate D-ribonucleotide <=> Nicotinate. Nicotinate D-ribonucleotide + Diphosphate + ADP + Orthophosphate <=> Nicotinate + 5-Phospho-alpha-D-ribose 1-diphosphate + ATP + H2O + H+ (R01724, EC 6.3.4.21). Catalysed by nicotinate phosphoribosyltransferase: pncB (HMPREF0772_11228).
* Nicotinate D-ribonucleoside <=> Nicotinate. Nicotinate D-ribonucleoside + Orthophosphate <=> Nicotinate + alpha-D-Ribose 1-phosphate + H+ (R02295, EC 2.4.2.1). Catalysed by purine-nucleoside phosphorylase: deoD.
* NAD+ <=> NADP+. ATP + NAD+ <=> ADP + NADP+ (R00104, EC 2.7.1.23). Catalysed by NAD+ kinase: HMPREF0772_12230.
* NAD+ <=> Nicotinamide. NAD+ + Histone N6-acetyl-L-lysine + H2O <=> Nicotinamide + Histone-L-lysine + O-Acetyl-ADP-ribose + H+ (R10633, EC 2.3.1.286). Catalysed by NAD-dependent protein deacetylase/lipoamidase: HMPREF0772_10994.
* NAD+ <=> Nicotinamide. NAD+ + Protein N6-acetyl-L-lysine + H2O <=> Nicotinamide + Protein lysine + O-Acetyl-ADP-ribose + H+ (R10634, EC 2.3.1.286). Catalysed by NAD-dependent protein deacetylase/lipoamidase: HMPREF0772_10994.
* dGDP <=> dGTP. dGTP + Pyruvate <=> dGDP + Phosphoenolpyruvate (R01858, EC 2.7.1.40). Catalysed by pyruvate kinase: pyk.
* dGDP <=> dGMP. ATP + dGMP <=> ADP + dGDP (R02090, EC 2.7.4.8). Catalysed by guanylate kinase: gmk.
* dCDP <=> dCMP. ATP + dCMP <=> ADP + dCDP (R01665, EC 2.7.4.25). Catalysed by CMP/dCMP kinase: cmk.
* Links Enzyme N6-(lipoyl)lysine + 4-Methyl-2-oxopentanoate and [Dihydrolipoyllysine-residue (2-methylpropanoyl)transferase] S-(3-methylbutanoyl)dihydrolipoyllysine. 4-Methyl-2-oxopentanoate + Enzyme N6-(lipoyl)lysine <=> [Dihydrolipoyllysine-residue (2-methylpropanoyl)transferase] S-(3-methylbutanoyl)dihydrolipoyllysine + CO2 (R01702, EC 1.2.4.4). Catalysed by 2-oxoisovalerate dehydrogenase E1 component subunit alpha: HMPREF0772_11623; 2-oxoisovalerate dehydrogenase E1 component subunit beta: HMPREF0772_11624.
* L-Alanine <=> Pyruvate. L-Alanine + NAD+ + H2O <=> Pyruvate + Ammonia + NADH + H+ (R00396, EC 1.4.1.1). Catalysed by alanine dehydrogenase: ald (HMPREF0772_11443), ald (HMPREF0772_11767).
* L-Alanine <=> D-Alanine (R00401, EC 5.1.1.1). Catalysed by alanine racemase: alr (HMPREF0772_11125), HMPREF0772_11810.
* 2,3-Dihydroxytoluene <=> 2-Hydroxy-6-keto-2,4-heptadienoate. 2,3-Dihydroxytoluene + Oxygen <=> 2-Hydroxy-6-keto-2,4-heptadienoate (R04089, EC 1.13.11.2). Catalysed by catechol 2,3-dioxygenase: HMPREF0772_10671, HMPREF0772_12037.
* Formate <=> CO2. Formate + NAD+ <=> H+ + CO2 + NADH (R00519, EC 1.17.1.9). Catalysed by formate dehydrogenase: pdxB (HMPREF0772_10322); formate dehydrogenase major subunit: HMPREF0772_10886.
* L-Citrulline <=> L-Arginine. L-Arginine + H2O <=> L-Citrulline + Ammonia (R00552, EC 3.5.3.6). Catalysed by arginine deiminase: arcA (HMPREF0772_10553).
* N(omega)-Hydroxyarginine <=> Nitric oxide. 2 N(omega)-Hydroxyarginine + Reduced flavodoxin + 2 Oxygen <=> 2 L-Citrulline + 2 Nitric oxide + Oxidized flavodoxin + 2 H2O (R11713, EC 1.14.14.47). Catalysed by nitric-oxide synthase, bacterial: HMPREF0772_11227.
* D-Arginine <=> 5-Guanidino-2-oxopentanoate. D-Arginine + 2-Oxo acid <=> 5-Guanidino-2-oxopentanoate + D-Amino acid (R02924, EC 2.6.1.21). Catalysed by D-alanine transaminase: dat.
* L-Arginine <=> N(omega)-Hydroxyarginine. 2 L-Arginine + 2 Reduced flavodoxin + 2 Oxygen <=> 2 N(omega)-Hydroxyarginine + 2 Oxidized flavodoxin + 2 H2O (R11712, EC 1.14.14.47). Catalysed by nitric-oxide synthase, bacterial: HMPREF0772_11227.
* L-Citrulline <=> L-Arginine. 2 L-Arginine + 3 Reduced flavodoxin + 4 Oxygen <=> 2 L-Citrulline + 2 Nitric oxide + 3 Oxidized flavodoxin + 4 H2O (R11711, EC 1.14.14.47). Catalysed by nitric-oxide synthase, bacterial: HMPREF0772_11227.
* Indole <=> L-Tryptophan. L-Serine + Indole <=> L-Tryptophan + H2O (R00674, EC 4.2.1.20). Catalysed by tryptophan synthase alpha chain: trpA; tryptophan synthase beta chain: trpB.
* Pyridoxamine phosphate <=> Pyridoxamine. ATP + Pyridoxamine <=> ADP + Pyridoxamine phosphate (R02493, EC 2.7.1.35). Catalysed by pyridoxine kinase: thiD.
* D-Gluconic acid <=> 6-Phospho-D-gluconate. ATP + D-Gluconic acid <=> ADP + 6-Phospho-D-gluconate (R01737, EC 2.7.1.12). Catalysed by gluconokinase: gntK (HMPREF0772_10691).
* O-Phospho-L-serine <=> L-Cysteine. O-Phospho-L-serine + Hydrogen sulfide <=> L-Cysteine + Orthophosphate (R07274, EC 2.5.1.47). Catalysed by cysteine synthase: cysK.
* Thiamine <=> 5-(2-Hydroxyethyl)-4-methylthiazole + 4-Amino-5-hydroxymethyl-2-methylpyrimidine. Thiamine + H2O <=> 4-Amino-5-hydroxymethyl-2-methylpyrimidine + 5-(2-Hydroxyethyl)-4-methylthiazole + H+ (R02133, EC 3.5.99.2). Catalysed by thiaminase (transcriptional activator TenA): HMPREF0772_11097.
* 4-Amino-5-aminomethyl-2-methylpyrimidine <=> 4-Amino-5-hydroxymethyl-2-methylpyrimidine. 4-Amino-5-aminomethyl-2-methylpyrimidine + H2O <=> 4-Amino-5-hydroxymethyl-2-methylpyrimidine + Ammonia (R09993, EC 3.5.99.2). Catalysed by thiaminase (transcriptional activator TenA): HMPREF0772_11097.
* Thymine <=> Thymidine. Thymidine + Orthophosphate <=> Thymine + 2-Deoxy-D-ribose 1-phosphate (R01570, EC 2.4.2.2). Catalysed by pyrimidine-nucleoside phosphorylase: HMPREF0772_11054.
* Thymidine <=> dTMP. ATP + Thymidine <=> ADP + dTMP (R01567, EC 2.7.1.21). Catalysed by thymidine kinase: tdk (HMPREF0772_11072).
* 7,8-Diaminononanoate <=> 8-Amino-7-(carboxyamino)nonanoate. 7,8-Diaminononanoate + CO2 <=> 8-Amino-7-(carboxyamino)nonanoate (R12933, EC 6.3.3.3). Catalysed by dethiobiotin synthetase: bioD.
* 3-Hydroxypimeloyl-CoA <=> 3-Oxopimeloyl-CoA. 3-Hydroxypimeloyl-CoA + NAD+ <=> 3-Oxopimeloyl-CoA + NADH + H+ (R05305, EC 1.1.1.35). Catalysed by 3-hydroxyacyl-CoA dehydrogenase: HMPREF0772_10273.
* 3-Oxopimeloyl-CoA <=> Glutaryl-CoA. 3-Oxopimeloyl-CoA + CoA <=> Glutaryl-CoA + Acetyl-CoA (R05586, EC 2.3.1.16). Catalysed by acetyl-CoA acyltransferase: HMPREF0772_10274.
* Biotin <=> Biotinyl-5'-AMP. ATP + Biotin <=> Diphosphate + Biotinyl-5'-AMP (R01074, EC 6.3.4.15). Catalysed by BirA family transcriptional regulator, biotin operon repressor / biotin---[acetyl-CoA-carboxylase] ligase: HMPREF0772_11748.
* Biotinyl-5'-AMP <=> Holo-[carboxylase]. Biotinyl-5'-AMP + Apo-[carboxylase] <=> AMP + Holo-[carboxylase] (R05145, EC 6.3.4.15). Catalysed by BirA family transcriptional regulator, biotin operon repressor / biotin---[acetyl-CoA-carboxylase] ligase: HMPREF0772_11748.
* Urea <=> HCO3-. Urea + 2 H2O <=> HCO3- + 2 Ammonia (R13420, EC 3.5.1.5). Catalysed by urease subunit alpha: ureC (HMPREF0772_10908); urease subunit beta: ureB (HMPREF0772_10909); urease subunit gamma: ureA (HMPREF0772_10910).
* Maltose <=> D-Glucose. Maltose + H2O <=> 2 D-Glucose (R00028, EC 3.2.1.20). Catalysed by alpha-glucosidase: HMPREF0772_11634.
* Tetrahydrobiopterin <=> 7,8-Dihydrobiopterin. Tetrahydrobiopterin + NADP+ <=> 7,8-Dihydrobiopterin + NADPH + H+ (R11765, EC 1.5.1.3). Catalysed by dihydrofolate reductase: folA.
* N-Acetylneuraminate <=> N-Acetyl-D-mannosamine. N-Acetylneuraminate <=> N-Acetyl-D-mannosamine + Pyruvate (R01811, EC 4.1.3.3). Catalysed by N-acetylneuraminate lyase: nanA (HMPREF0772_10180).
* Reduced FMN <=> FMN. Reduced FMN + NADP+ <=> FMN + NADPH + H+ (R05706, EC 1.5.1.38). Catalysed by FMN reductase: HMPREF0772_10155; FMN reductase (NADPH): nfrA (HMPREF0772_10113).
* L-Ribulose 5-phosphate <=> L-Ribulose. ATP + L-Ribulose <=> ADP + L-Ribulose 5-phosphate (R02439, EC 2.7.1.16). Catalysed by L-ribulokinase: HMPREF0772_12637.
* Molybdoenzyme molybdenum cofactor <=> Guanylyl molybdenum cofactor. Molybdoenzyme molybdenum cofactor + GTP <=> Guanylyl molybdenum cofactor + Diphosphate (R11581, EC 2.7.7.77). Catalysed by molybdenum cofactor guanylyltransferase: mobA (HMPREF0772_10929).
* 5-Oxoproline <=> L-Glutamate. ATP + 5-Oxoproline + 2 H2O <=> ADP + Orthophosphate + L-Glutamate (R00251, EC 3.5.2.9). Catalysed by 5-oxoprolinase (ATP-hydrolysing) subunit A: HMPREF0772_11536.
* Propanoate <=> Propanoyl-CoA. ATP + Propanoate + CoA <=> AMP + Diphosphate + Propanoyl-CoA (R00925, EC 6.2.1.1). Catalysed by acetyl-CoA synthetase: HMPREF0772_10583, HMPREF0772_11420.
* Propanoate <=> Propanoyl-CoA. Acetyl-CoA + Propanoate <=> Acetate + Propanoyl-CoA (R00928, EC 2.8.3.1). Catalysed by propionate CoA-transferase: HMPREF0772_10270.
* Propanoate <=> Propanoyl phosphate. ATP + Propanoate <=> ADP + Propanoyl phosphate (R01353, EC 2.7.2.1). Catalysed by acetate kinase: ackA.
* D-Tagatose 6-phosphate <=> D-Tagatose 1,6-bisphosphate. D-Tagatose 6-phosphate + ATP <=> D-Tagatose 1,6-bisphosphate + ADP (R03236, EC 2.7.1.11, 2.7.1.144). Catalysed by 6-phosphofructokinase 1: pfkA; tagatose 6-phosphate kinase: lacC (HMPREF0772_10998).
* D-Tagatose 1,6-bisphosphate <=> D-Glyceraldehyde 3-phosphate. D-Tagatose 1,6-bisphosphate <=> Glycerone phosphate + D-Glyceraldehyde 3-phosphate (R01069, EC 4.1.2.40). Catalysed by tagatose 1,6-diphosphate aldolase: lacD (HMPREF0772_10999).
* D-Tagatose 6-phosphate <=> D-Tagatose 1,6-bisphosphate. CTP + D-Tagatose 6-phosphate <=> CDP + D-Tagatose 1,6-bisphosphate (R03237, EC 2.7.1.11). Catalysed by 6-phosphofructokinase 1: pfkA.
* D-Tagatose 6-phosphate <=> D-Tagatose 1,6-bisphosphate. UTP + D-Tagatose 6-phosphate <=> UDP + D-Tagatose 1,6-bisphosphate (R03238, EC 2.7.1.11). Catalysed by 6-phosphofructokinase 1: pfkA.
* D-Tagatose 6-phosphate <=> D-Tagatose 1,6-bisphosphate. ITP + D-Tagatose 6-phosphate <=> IDP + D-Tagatose 1,6-bisphosphate (R03239, EC 2.7.1.11). Catalysed by 6-phosphofructokinase 1: pfkA.
* myo-Inositol 4-phosphate <=> myo-Inositol. myo-Inositol 4-phosphate + H2O <=> myo-Inositol + Orthophosphate (R01186, EC 3.1.3.25). Catalysed by myo-inositol-1(or 4)-monophosphatase: HMPREF0772_10884, HMPREF0772_12125.
* Glycerone <=> Glycerone phosphate. Phosphoenolpyruvate + Glycerone <=> Pyruvate + Glycerone phosphate (R01012, EC 2.7.1.121). Catalysed by phosphoenolpyruvate---glycerone phosphotransferase subunit DhaK: dhaK (HMPREF0772_12538); phosphoenolpyruvate---glycerone phosphotransferase subunit DhaL: dhaL (HMPREF0772_12537); phosphoenolpyruvate---glycerone phosphotransferase subunit DhaM: HMPREF0772_12536.
* 4-Aminobutyraldehyde <=> 4-Aminobutanoate. 4-Aminobutyraldehyde + NADP+ + H2O <=> 4-Aminobutanoate + NADPH + H+ (R01986, EC 1.2.1.3). Catalysed by aldehyde dehydrogenase (NAD+): HMPREF0772_10331, HMPREF0772_11068.
* 4-Aminobutyraldehyde <=> 4-Aminobutanoate. 4-Aminobutyraldehyde + NAD+ + H2O <=> 4-Aminobutanoate + NADH + H+ (R02549, EC 1.2.1.3). Catalysed by aldehyde dehydrogenase (NAD+): HMPREF0772_10331, HMPREF0772_11068.
* 3,4-Dihydroxymandelaldehyde <=> 3,4-Dihydroxyphenylethyleneglycol. 3,4-Dihydroxyphenylethyleneglycol + NAD+ <=> 3,4-Dihydroxymandelaldehyde + NADH + H+ (R04880, EC 1.1.1.1). Catalysed by acetaldehyde dehydrogenase / alcohol dehydrogenase: HMPREF0772_10350; alcohol dehydrogenase, propanol-preferring: HMPREF0772_12581.
* L-Glutamate 5-semialdehyde <=> L-Glutamate. L-Glutamate 5-semialdehyde + NAD+ + H2O <=> L-Glutamate + NADH + H+ (R00245, EC 1.2.1.88). Catalysed by 1-pyrroline-5-carboxylate dehydrogenase: HMPREF0772_10636.
